Fatty acid degradation - Stutzerimonas stutzeri 28a24
KEGG pathway pstt00071
Organism: Stutzerimonas stutzeri 28a24 (Prokaryotes > Bacteria > other Gammaproteobacteria > Stutzerimonas)
Derived from the reference map by orthology, which does not show that the pathway is active here.
Class: Metabolism > Lipid metabolism

beta-Oxidation (module M00087, complete in this genome):
(1) Palmitoyl-CoA => trans-Hexadec-2-enoyl-CoA. Palmitoyl-CoA + FAD <=> trans-Hexadec-2-enoyl-CoA + FADH2 (R01279, EC 1.3.8.7, 1.3.99.-). Catalysed by acyl-CoA dehydrogenase: CH92_04150, CH92_08210, CH92_12230, CH92_15165; acyl-CoA dehydrogenase: fadE (CH92_08245).
(2) trans-Hexadec-2-enoyl-CoA <=> (S)-3-Hydroxyhexadecanoyl-CoA. (S)-3-Hydroxyhexadecanoyl-CoA <=> trans-Hexadec-2-enoyl-CoA + H2O (R04738, EC 4.2.1.17). Catalysed by 3-hydroxyacyl-CoA dehydrogenase / enoyl-CoA hydratase / 3-hydroxybutyryl-CoA epimerase / enoyl-CoA isomerase: fadB (CH92_13770).
(3) (S)-3-Hydroxyhexadecanoyl-CoA <=> 3-Oxopalmitoyl-CoA. (S)-3-Hydroxyhexadecanoyl-CoA + NAD+ <=> 3-Oxopalmitoyl-CoA + NADH + H+ (R04737, EC 1.1.1.35). Catalysed by 3-hydroxyacyl-CoA dehydrogenase / enoyl-CoA hydratase / 3-hydroxybutyryl-CoA epimerase / enoyl-CoA isomerase: fadB; 3-hydroxyacyl-CoA dehydrogenase: CH92_21275.
(4) 3-Oxopalmitoyl-CoA <=> Tetradecanoyl-CoA + Acetyl-CoA. Tetradecanoyl-CoA + Acetyl-CoA <=> CoA + 3-Oxopalmitoyl-CoA (R03991, EC 2.3.1.16). Catalysed by acetyl-CoA acyltransferase: CH92_08140, fadA (CH92_13765).
(5) Tetradecanoyl-CoA => trans-Tetradec-2-enoyl-CoA. Tetradecanoyl-CoA + FAD <=> trans-Tetradec-2-enoyl-CoA + FADH2 (R03990, EC 1.3.8.7, 1.3.99.-). Catalysed by acyl-CoA dehydrogenase: CH92_04150, CH92_08210, CH92_12230, CH92_15165; acyl-CoA dehydrogenase: fadE.
(6) trans-Tetradec-2-enoyl-CoA <=> (S)-3-Hydroxytetradecanoyl-CoA. (S)-3-Hydroxytetradecanoyl-CoA <=> trans-Tetradec-2-enoyl-CoA + H2O (R04740, EC 4.2.1.17). Catalysed by 3-hydroxyacyl-CoA dehydrogenase / enoyl-CoA hydratase / 3-hydroxybutyryl-CoA epimerase / enoyl-CoA isomerase: fadB.
(7) (S)-3-Hydroxytetradecanoyl-CoA <=> 3-Oxotetradecanoyl-CoA. (S)-3-Hydroxytetradecanoyl-CoA + NAD+ <=> 3-Oxotetradecanoyl-CoA + NADH (R04739, EC 1.1.1.35). Catalysed by 3-hydroxyacyl-CoA dehydrogenase / enoyl-CoA hydratase / 3-hydroxybutyryl-CoA epimerase / enoyl-CoA isomerase: fadB; 3-hydroxyacyl-CoA dehydrogenase: CH92_21275.
(8) 3-Oxotetradecanoyl-CoA <=> Lauroyl-CoA + Acetyl-CoA. Lauroyl-CoA + Acetyl-CoA <=> CoA + 3-Oxotetradecanoyl-CoA (R03858, EC 2.3.1.16). Catalysed by acetyl-CoA acyltransferase: CH92_08140, fadA.
(9) Lauroyl-CoA => 2-trans-Dodecenoyl-CoA. Lauroyl-CoA + FAD <=> 2-trans-Dodecenoyl-CoA + FADH2 (R03857, EC 1.3.8.7, 1.3.99.-). Catalysed by acyl-CoA dehydrogenase: CH92_04150, CH92_08210, CH92_12230, CH92_15165; acyl-CoA dehydrogenase: fadE.
(10) 2-trans-Dodecenoyl-CoA <=> (S)-3-Hydroxydodecanoyl-CoA. (S)-3-Hydroxydodecanoyl-CoA <=> 2-trans-Dodecenoyl-CoA + H2O (R04170, EC 4.2.1.17). Catalysed by 3-hydroxyacyl-CoA dehydrogenase / enoyl-CoA hydratase / 3-hydroxybutyryl-CoA epimerase / enoyl-CoA isomerase: fadB.
(11) (S)-3-Hydroxydodecanoyl-CoA <=> 3-Oxododecanoyl-CoA. (S)-3-Hydroxydodecanoyl-CoA + NAD+ <=> 3-Oxododecanoyl-CoA + NADH + H+ (R04741, EC 1.1.1.35). Catalysed by 3-hydroxyacyl-CoA dehydrogenase / enoyl-CoA hydratase / 3-hydroxybutyryl-CoA epimerase / enoyl-CoA isomerase: fadB; 3-hydroxyacyl-CoA dehydrogenase: CH92_21275.
(12) 3-Oxododecanoyl-CoA <=> Decanoyl-CoA + Acetyl-CoA. Decanoyl-CoA + Acetyl-CoA <=> CoA + 3-Oxododecanoyl-CoA (R04742, EC 2.3.1.16). Catalysed by acetyl-CoA acyltransferase: CH92_08140, fadA.
(13) Decanoyl-CoA => trans-Dec-2-enoyl-CoA. Decanoyl-CoA + FAD <=> trans-Dec-2-enoyl-CoA + FADH2 (R04754, EC 1.3.8.7, 1.3.99.-). Catalysed by acyl-CoA dehydrogenase: CH92_04150, CH92_08210, CH92_12230, CH92_15165; acyl-CoA dehydrogenase: fadE.
(14) trans-Dec-2-enoyl-CoA <=> (S)-Hydroxydecanoyl-CoA. (S)-Hydroxydecanoyl-CoA <=> trans-Dec-2-enoyl-CoA + H2O (R04744, EC 4.2.1.17). Catalysed by 3-hydroxyacyl-CoA dehydrogenase / enoyl-CoA hydratase / 3-hydroxybutyryl-CoA epimerase / enoyl-CoA isomerase: fadB.
(15) (S)-Hydroxydecanoyl-CoA <=> 3-Oxodecanoyl-CoA. (S)-Hydroxydecanoyl-CoA + NAD+ <=> 3-Oxodecanoyl-CoA + NADH + H+ (R04743, EC 1.1.1.35). Catalysed by 3-hydroxyacyl-CoA dehydrogenase: CH92_21275.
(16) 3-Oxodecanoyl-CoA <=> Octanoyl-CoA + Acetyl-CoA. Octanoyl-CoA + Acetyl-CoA <=> CoA + 3-Oxodecanoyl-CoA (R03778, EC 2.3.1.16). Catalysed by acetyl-CoA acyltransferase: CH92_08140, fadA.
(17) Octanoyl-CoA => trans-Oct-2-enoyl-CoA. Octanoyl-CoA + FAD <=> trans-Oct-2-enoyl-CoA + FADH2 (R03777, EC 1.3.8.7, 1.3.99.-). Catalysed by acyl-CoA dehydrogenase: CH92_04150, CH92_08210, CH92_12230, CH92_15165; acyl-CoA dehydrogenase: fadE.
(18) trans-Oct-2-enoyl-CoA <=> (S)-3-Hydroxyoctanoyl-CoA. (S)-3-Hydroxyoctanoyl-CoA <=> trans-Oct-2-enoyl-CoA + H2O (R04746, EC 4.2.1.17). Catalysed by 3-hydroxyacyl-CoA dehydrogenase / enoyl-CoA hydratase / 3-hydroxybutyryl-CoA epimerase / enoyl-CoA isomerase: fadB.
(19) (S)-3-Hydroxyoctanoyl-CoA <=> 3-Oxooctanoyl-CoA. (S)-3-Hydroxyoctanoyl-CoA + NAD+ <=> 3-Oxooctanoyl-CoA + NADH + H+ (R04745, EC 1.1.1.35). Catalysed by 3-hydroxyacyl-CoA dehydrogenase / enoyl-CoA hydratase / 3-hydroxybutyryl-CoA epimerase / enoyl-CoA isomerase: fadB; 3-hydroxyacyl-CoA dehydrogenase: CH92_21275.
(20) 3-Oxooctanoyl-CoA <=> Hexanoyl-CoA + Acetyl-CoA. Hexanoyl-CoA + Acetyl-CoA <=> CoA + 3-Oxooctanoyl-CoA (R04747, EC 2.3.1.16). Catalysed by acetyl-CoA acyltransferase: CH92_08140, fadA.
(21) Hexanoyl-CoA => trans-Hex-2-enoyl-CoA. Hexanoyl-CoA + FAD <=> trans-Hex-2-enoyl-CoA + FADH2 (R04751, EC 1.3.8.1, 1.3.8.7, 1.3.99.-). Catalysed by butyryl-CoA dehydrogenase: CH92_10735; acyl-CoA dehydrogenase: CH92_04150, CH92_08210, CH92_12230, CH92_15165; acyl-CoA dehydrogenase: fadE.
(22) trans-Hex-2-enoyl-CoA <=> (S)-Hydroxyhexanoyl-CoA. (S)-Hydroxyhexanoyl-CoA <=> trans-Hex-2-enoyl-CoA + H2O (R04749, EC 4.2.1.17). Catalysed by 3-hydroxyacyl-CoA dehydrogenase / enoyl-CoA hydratase / 3-hydroxybutyryl-CoA epimerase / enoyl-CoA isomerase: fadB.
(23) (S)-Hydroxyhexanoyl-CoA <=> 3-Oxohexanoyl-CoA. (S)-Hydroxyhexanoyl-CoA + NAD+ <=> 3-Oxohexanoyl-CoA + NADH + H+ (R04748, EC 1.1.1.35). Catalysed by 3-hydroxyacyl-CoA dehydrogenase / enoyl-CoA hydratase / 3-hydroxybutyryl-CoA epimerase / enoyl-CoA isomerase: fadB; 3-hydroxyacyl-CoA dehydrogenase: CH92_21275.
(24) 3-Oxohexanoyl-CoA <=> Butanoyl-CoA + Acetyl-CoA. Acetyl-CoA + Butanoyl-CoA <=> CoA + 3-Oxohexanoyl-CoA (R01177, EC 2.3.1.16, 2.3.1.9). Catalysed by acetyl-CoA C-acetyltransferase: CH92_09790, CH92_10300, CH92_10730; acetyl-CoA acyltransferase: CH92_08140, fadA.
(25) Butanoyl-CoA => Crotonoyl-CoA. Butanoyl-CoA + FAD <=> FADH2 + Crotonoyl-CoA (R01175, EC 1.3.8.1, 1.3.8.7, 1.3.99.-). Catalysed by butyryl-CoA dehydrogenase: CH92_10735; acyl-CoA dehydrogenase: CH92_04150, CH92_08210, CH92_12230, CH92_15165; acyl-CoA dehydrogenase: fadE.
(26) Crotonoyl-CoA <=> (S)-3-Hydroxybutanoyl-CoA. (S)-3-Hydroxybutanoyl-CoA <=> Crotonoyl-CoA + H2O (R03026, EC 4.2.1.17). Catalysed by 3-hydroxyacyl-CoA dehydrogenase / enoyl-CoA hydratase / 3-hydroxybutyryl-CoA epimerase / enoyl-CoA isomerase: fadB.
(27) (S)-3-Hydroxybutanoyl-CoA <=> Acetoacetyl-CoA. (S)-3-Hydroxybutanoyl-CoA + NAD+ <=> Acetoacetyl-CoA + NADH + H+ (R01975, EC 1.1.1.35). Catalysed by 3-hydroxyacyl-CoA dehydrogenase / enoyl-CoA hydratase / 3-hydroxybutyryl-CoA epimerase / enoyl-CoA isomerase: fadB; 3-hydroxyacyl-CoA dehydrogenase: CH92_21275.
(28) Acetoacetyl-CoA <=> Acetyl-CoA. 2 Acetyl-CoA <=> CoA + Acetoacetyl-CoA (R00238, EC 2.3.1.16, 2.3.1.9). Catalysed by acetyl-CoA C-acetyltransferase: CH92_09790, CH92_10300, CH92_10730; acetyl-CoA acyltransferase: CH92_08140, fadA.

Further reactions:
  Hexadecanoic acid <=> Palmitoyl-CoA. ATP + Hexadecanoic acid + CoA <=> AMP + Palmitoyl-CoA + Diphosphate (R01280, EC 6.2.1.3). Catalysed by long-chain-fatty-acid---CoA ligase: CH92_15845, CH92_15850.
  (S)-3-Hydroxybutanoyl-CoA <=> (R)-3-Hydroxybutanoyl-CoA (R03276, EC 5.1.2.3). Catalysed by 3-hydroxyacyl-CoA dehydrogenase / enoyl-CoA hydratase / 3-hydroxybutyryl-CoA epimerase / enoyl-CoA isomerase: fadB.
  Glutaryl-CoA => Crotonoyl-CoA. Glutaryl-CoA + FAD <=> FADH2 + Crotonoyl-CoA + CO2 (R02487, EC 1.3.8.6). Catalysed by glutaryl-CoA dehydrogenase: CH92_01875.
  cis,cis-3,6-Dodecadienoyl-CoA <=> trans,cis-Lauro-2,6-dienoyl-CoA (R04756, EC 5.3.3.8). Catalysed by 3-hydroxyacyl-CoA dehydrogenase / enoyl-CoA hydratase / 3-hydroxybutyryl-CoA epimerase / enoyl-CoA isomerase: fadB.
  Primary alcohol <=> Aldehyde. Primary alcohol + NAD+ <=> Aldehyde + NADH + H+ (R00623, EC 1.1.1.1). Catalysed by S-(hydroxymethyl)glutathione dehydrogenase / alcohol dehydrogenase: CH92_06480.
  Oxidized rubredoxin => Reduced rubredoxin. 2 Reduced rubredoxin + NAD+ + H+ <=> 2 Oxidized rubredoxin + NADH (R02000, EC 1.18.1.1). Catalysed by rubredoxin---NAD+ reductase: CH92_01830.

Compounds on the reference map, across all species:
CoA; Acetyl-CoA; Aldehyde; Butanoyl-CoA; Palmitoyl-CoA; Fatty acid; Primary alcohol; Acyl-carrier protein; Hexadecanoic acid; Acetoacetyl-CoA; Reduced rubredoxin; Oxidized rubredoxin; Glutarate; Hexadecanal; Glutaryl-CoA; Long-chain fatty acid; 1-Hexadecanol; Crotonoyl-CoA; (S)-3-Hydroxybutanoyl-CoA; Alkane; Lauroyl-CoA; Octanoyl-CoA; Tetradecanoyl-CoA; L-Palmitoylcarnitine; 2-trans-Dodecenoyl-CoA; omega-Hydroxy fatty acid; (R)-3-Hydroxybutanoyl-CoA; alpha-Hydroxy fatty acid; (S)-3-Hydroxyhexadecanoyl-CoA; 3-Oxopalmitoyl-CoA; (S)-3-Hydroxytetradecanoyl-CoA; 3-Oxotetradecanoyl-CoA; (S)-3-Hydroxydodecanoyl-CoA; 3-Oxododecanoyl-CoA; (S)-Hydroxydecanoyl-CoA; 3-Oxodecanoyl-CoA; (S)-3-Hydroxyoctanoyl-CoA; 3-Oxooctanoyl-CoA; (S)-Hydroxyhexanoyl-CoA; 3-Oxohexanoyl-CoA; Hexanoyl-CoA; trans-Hex-2-enoyl-CoA; trans-Hexadec-2-enoyl-CoA; trans-Tetradec-2-enoyl-CoA; Decanoyl-CoA; trans-Dec-2-enoyl-CoA; trans-Oct-2-enoyl-CoA; trans,cis-Lauro-2,6-dienoyl-CoA; cis,cis-3,6-Dodecadienoyl-CoA; Long-chain acyl-[acyl-carrier protein]

Modules complete in this genome:
  beta-Oxidation, acyl-CoA synthesis (M00086)
  beta-Oxidation (M00087)

Related pathways:
  Citrate cycle (TCA cycle); Fatty acid biosynthesis; Glycerolipid metabolism; Glyoxylate and dicarboxylate metabolism; Butanoate metabolism
